One subsystem of AGORA2 Prevotella disiens JCM 6334, a genome-scale metabolic model of Prevotella disiens JCM 6334, version 2.01: 4 reactions and 3 genes.
Reactions are grouped by the subsystem they have in other AGORA2 strains.

1. Adenine Phosphoribosyltransferase, EC 2.4.2.7, 2.4.2.8
   Adenine + 5-Phospho-alpha-D-ribose 1-diphosphate => AMP + Diphosphate  (cytoplasm)
   Genes: g.208292.CDS.1658

2. Guanine Phosphoribosyltransferase, EC 2.4.2.22, 2.4.2.7, 2.4.2.8
   Guanine + 5-Phospho-alpha-D-ribose 1-diphosphate => GMP + Diphosphate  (cytoplasm)
   Genes: g.208292.CDS.520

3. Hypoxanthine Phosphoribosyltransferase (Hypoxanthine), EC 2.4.2.8
   Hypoxanthine + 5-Phospho-alpha-D-ribose 1-diphosphate => IMP + Diphosphate  (cytoplasm)
   Genes: g.208292.CDS.520

4. uracil phosphoribosyltransferase, EC 2.4.2.9
   5-Phospho-alpha-D-ribose 1-diphosphate + uracil => Diphosphate + UMP  (cytoplasm)
   Genes: unknown gene and g.208292.CDS.1168

Subsystem: Nucleotide salvage pathway